Pathway: Biosynthesis of secondary metabolites - Parvibaculum lavamentivorans (part 1 of 3)
KEGG pathway pla01110
Organism: Parvibaculum lavamentivorans (Prokaryotes > Bacteria > Alphaproteobacteria > Parvibaculum)
Derived from the reference map by orthology, which does not show that the pathway is active here.
Class: Pathway map

Valine/isoleucine biosynthesis, pyruvate => valine / 2-oxobutanoate => isoleucine (module M00019, complete in this genome):
Step 1: Pyruvate <=> (S)-2-Acetolactate. (S)-2-Acetolactate + CO2 <=> 2 Pyruvate (R00226, EC 2.2.1.6). Catalysed by acetolactate synthase I/II/III large subunit: Plav_0755, Plav_2375, Plav_2464; acetolactate synthase I/III small subunit: Plav_2465.
Step 2: (S)-2-Acetolactate <=> 3-Hydroxy-3-methyl-2-oxobutanoic acid (R05071, EC 1.1.1.86). Catalysed by ketol-acid reductoisomerase: Plav_2466.
Step 3: 3-Hydroxy-3-methyl-2-oxobutanoic acid <=> (R)-2,3-Dihydroxy-3-methylbutanoate. (R)-2,3-Dihydroxy-3-methylbutanoate + NADP+ <=> 3-Hydroxy-3-methyl-2-oxobutanoic acid + NADPH + H+ (R04440, EC 1.1.1.86). Catalysed by ketol-acid reductoisomerase: Plav_2466.
* Alternative to steps 2-3: (S)-2-Acetolactate => (R)-2,3-Dihydroxy-3-methylbutanoate. (R)-2,3-Dihydroxy-3-methylbutanoate + NADP+ <=> (S)-2-Acetolactate + NADPH + H+ (R04439, EC 1.1.1.86). Catalysed by ketol-acid reductoisomerase: Plav_2466.
Step 4: (R)-2,3-Dihydroxy-3-methylbutanoate <=> 3-Methyl-2-oxobutanoic acid. (R)-2,3-Dihydroxy-3-methylbutanoate <=> 3-Methyl-2-oxobutanoic acid + H2O (R04441, EC 4.2.1.9). Catalysed by dihydroxy-acid dehydratase: Plav_3010.
Step 5: 3-Methyl-2-oxobutanoic acid <=> L-Valine. L-Valine + 2-Oxoglutarate <=> 3-Methyl-2-oxobutanoic acid + L-Glutamate (R01214, EC 2.6.1.42). Catalysed by branched-chain amino acid aminotransferase: Plav_1562, Plav_2271.
Step 6: New starting compound: 2-Oxobutanoate <=> (S)-2-Aceto-2-hydroxybutanoate. Pyruvate + 2-Oxobutanoate <=> (S)-2-Aceto-2-hydroxybutanoate + CO2 (R08648, EC 2.2.1.6). Catalysed by acetolactate synthase I/II/III large subunit: Plav_0755, Plav_2375, Plav_2464; acetolactate synthase I/III small subunit: Plav_2465.
Step 7: (S)-2-Aceto-2-hydroxybutanoate <=> (R)-3-Hydroxy-3-methyl-2-oxopentanoate (R05069, EC 1.1.1.86). Catalysed by ketol-acid reductoisomerase: Plav_2466.
Step 8: (R)-3-Hydroxy-3-methyl-2-oxopentanoate <=> (R)-2,3-Dihydroxy-3-methylpentanoate. (R)-2,3-Dihydroxy-3-methylpentanoate + NADP+ <=> (R)-3-Hydroxy-3-methyl-2-oxopentanoate + NADPH + H+ (R05068, EC 1.1.1.86). Catalysed by ketol-acid reductoisomerase: Plav_2466.
Step 9: (R)-2,3-Dihydroxy-3-methylpentanoate <=> (S)-3-Methyl-2-oxopentanoic acid. (R)-2,3-Dihydroxy-3-methylpentanoate <=> (S)-3-Methyl-2-oxopentanoic acid + H2O (R05070, EC 4.2.1.9). Catalysed by dihydroxy-acid dehydratase: Plav_3010.
Step 10: (S)-3-Methyl-2-oxopentanoic acid <=> L-Isoleucine. L-Isoleucine + 2-Oxoglutarate <=> (S)-3-Methyl-2-oxopentanoic acid + L-Glutamate (R02199, EC 2.6.1.42). Catalysed by branched-chain amino acid aminotransferase: Plav_1562, Plav_2271.

Histidine biosynthesis, PRPP => histidine (module M00026, complete in this genome):
Step 1: 5-Phospho-alpha-D-ribose 1-diphosphate <=> 1-(5-Phospho-D-ribosyl)-ATP. 1-(5-Phospho-D-ribosyl)-ATP + Diphosphate <=> ATP + 5-Phospho-alpha-D-ribose 1-diphosphate (R01071, EC 2.4.2.17). Catalysed by ATP phosphoribosyltransferase: Plav_0600; ATP phosphoribosyltransferase regulatory subunit: Plav_0599.
Step 2: 1-(5-Phospho-D-ribosyl)-ATP <=> Phosphoribosyl-AMP. 1-(5-Phospho-D-ribosyl)-ATP + H2O <=> Phosphoribosyl-AMP + Diphosphate (R04035, EC 3.6.1.31). Catalysed by phosphoribosyl-ATP pyrophosphohydrolase: Plav_1230.
Step 3: Phosphoribosyl-AMP <=> 5-(5-Phospho-D-ribosylaminoformimino)-1-(5-phosphoribosyl)-imidazole-4-carboxamide. Phosphoribosyl-AMP + H2O <=> 5-(5-Phospho-D-ribosylaminoformimino)-1-(5-phosphoribosyl)-imidazole-4-carboxamide (R04037, EC 3.5.4.19). Catalysed by phosphoribosyl-AMP cyclohydrolase: Plav_2663.
Step 4: 5-(5-Phospho-D-ribosylaminoformimino)-1-(5-phosphoribosyl)-imidazole-4-carboxamide <=> N-(5'-Phospho-D-1'-ribulosylformimino)-5-amino-1-(5''-phospho-D-ribosyl)-4-imidazolecarboxamide (R04640, EC 5.3.1.16). Catalysed by phosphoribosylformimino-5-aminoimidazole carboxamide ribotide isomerase: Plav_1234.
Step 5: N-(5'-Phospho-D-1'-ribulosylformimino)-5-amino-1-(5''-phospho-D-ribosyl)-4-imidazolecarboxamide <=> D-erythro-1-(Imidazol-4-yl)glycerol 3-phosphate. N-(5'-Phospho-D-1'-ribulosylformimino)-5-amino-1-(5''-phospho-D-ribosyl)-4-imidazolecarboxamide + L-Glutamine <=> D-erythro-1-(Imidazol-4-yl)glycerol 3-phosphate + 1-(5'-Phosphoribosyl)-5-amino-4-imidazolecarboxamide + L-Glutamate (R04558, EC 4.3.2.10). Catalysed by imidazole glycerol-phosphate synthase subunit HisF: Plav_1233; imidazole glycerol-phosphate synthase subunit HisH: Plav_1235.
Step 6: D-erythro-1-(Imidazol-4-yl)glycerol 3-phosphate <=> 3-(Imidazol-4-yl)-2-oxopropyl phosphate. D-erythro-1-(Imidazol-4-yl)glycerol 3-phosphate <=> 3-(Imidazol-4-yl)-2-oxopropyl phosphate + H2O (R03457, EC 4.2.1.19). Catalysed by imidazoleglycerol-phosphate dehydratase: Plav_1237.
Step 7: 3-(Imidazol-4-yl)-2-oxopropyl phosphate <=> L-Histidinol phosphate. L-Histidinol phosphate + 2-Oxoglutarate <=> 3-(Imidazol-4-yl)-2-oxopropyl phosphate + L-Glutamate (R03243, EC 2.6.1.9). Catalysed by histidinol-phosphate aminotransferase: Plav_1583.
Step 8: L-Histidinol phosphate <=> L-Histidinol. L-Histidinol phosphate + H2O <=> L-Histidinol + Orthophosphate (R03013, EC 3.1.3.15). Catalysed by histidinol-phosphatase: Plav_1982.
Step 9: L-Histidinol <=> L-Histidinal. L-Histidinol + NAD+ <=> L-Histidinal + NADH + H+ (R03012, EC 1.1.1.23). Catalysed by histidinol dehydrogenase: Plav_0521.
Step 10: L-Histidinal <=> L-Histidine. L-Histidinal + H2O + NAD+ <=> L-Histidine + NADH + H+ (R01163, EC 1.1.1.23). Catalysed by histidinol dehydrogenase: Plav_0521.

Shikimate pathway, phosphoenolpyruvate + erythrose-4P => chorismate (module M00022, complete in this genome):
Step 1: Phosphoenolpyruvate + D-Erythrose 4-phosphate <=> 2-Dehydro-3-deoxy-D-arabino-heptonate 7-phosphate. Phosphoenolpyruvate + D-Erythrose 4-phosphate + H2O <=> 2-Dehydro-3-deoxy-D-arabino-heptonate 7-phosphate + Orthophosphate (R01826, EC 2.5.1.54). Catalysed by 3-deoxy-7-phosphoheptulonate synthase: Plav_1096.
Step 2: 2-Dehydro-3-deoxy-D-arabino-heptonate 7-phosphate <=> 3-Dehydroquinate. 2-Dehydro-3-deoxy-D-arabino-heptonate 7-phosphate <=> 3-Dehydroquinate + Orthophosphate (R03083, EC 4.2.3.4). Catalysed by 3-dehydroquinate synthase: Plav_1717.
Step 3: 3-Dehydroquinate <=> 3-Dehydroshikimate. 3-Dehydroquinate <=> 3-Dehydroshikimate + H2O (R03084, EC 4.2.1.10). Catalysed by 3-dehydroquinate dehydratase II: Plav_3290.
Step 4: 3-Dehydroshikimate <=> Shikimate. Shikimate + NADP+ <=> 3-Dehydroshikimate + NADPH + H+ (R02413, EC 1.1.1.25). Catalysed by shikimate dehydrogenase: Plav_1254.
Step 5: Shikimate <=> Shikimate 3-phosphate. ATP + Shikimate <=> ADP + Shikimate 3-phosphate (R02412, EC 2.7.1.71). Catalysed by shikimate kinase: Plav_1718.
Step 6: Shikimate 3-phosphate <=> 5-O-(1-Carboxyvinyl)-3-phosphoshikimate. Phosphoenolpyruvate + Shikimate 3-phosphate <=> Orthophosphate + 5-O-(1-Carboxyvinyl)-3-phosphoshikimate (R03460, EC 2.5.1.19). Catalysed by 3-phosphoshikimate 1-carboxyvinyltransferase: Plav_0151.
Step 7: 5-O-(1-Carboxyvinyl)-3-phosphoshikimate <=> Chorismate. 5-O-(1-Carboxyvinyl)-3-phosphoshikimate <=> Chorismate + Orthophosphate (R01714, EC 4.2.3.5). Catalysed by chorismate synthase: Plav_0785.

Tryptophan biosynthesis, chorismate => tryptophan (module M00023, complete in this genome):
Step 1: Chorismate <=> Anthranilate. Chorismate + Ammonia <=> Anthranilate + Pyruvate + H2O (R00985, EC 4.1.3.27). Catalysed by anthranilate synthase component I: Plav_3169; anthranilate synthase component II: Plav_3171. Alternatively: Chorismate + L-Glutamine <=> Anthranilate + Pyruvate + L-Glutamate (R00986, EC 4.1.3.27). Catalysed by anthranilate synthase component I: Plav_3169; anthranilate synthase component II: Plav_3171.
Step 2: Anthranilate <=> N-(5-Phospho-D-ribosyl)anthranilate. N-(5-Phospho-D-ribosyl)anthranilate + Diphosphate <=> Anthranilate + 5-Phospho-alpha-D-ribose 1-diphosphate (R01073, EC 2.4.2.18). Catalysed by anthranilate phosphoribosyltransferase: Plav_3172.
Step 3: N-(5-Phospho-D-ribosyl)anthranilate <=> 1-(2-Carboxyphenylamino)-1-deoxy-D-ribulose 5-phosphate (R03509, EC 5.3.1.24). Catalysed by phosphoribosylanthranilate isomerase: Plav_0144.
Step 4: 1-(2-Carboxyphenylamino)-1-deoxy-D-ribulose 5-phosphate <=> Indoleglycerol phosphate. 1-(2-Carboxyphenylamino)-1-deoxy-D-ribulose 5-phosphate <=> Indoleglycerol phosphate + CO2 + H2O (R03508, EC 4.1.1.48). Catalysed by indole-3-glycerol phosphate synthase: Plav_3173.
Step 5: Indoleglycerol phosphate <=> L-Tryptophan. L-Serine + Indoleglycerol phosphate <=> L-Tryptophan + D-Glyceraldehyde 3-phosphate + H2O (R02722, EC 4.2.1.20). Catalysed by tryptophan synthase alpha chain: Plav_0142; tryptophan synthase beta chain: Plav_0143.

Glyoxylate cycle (module M00012, complete in this genome):
Step 1: Acetyl-CoA + Oxaloacetate <=> Citrate. Citrate + CoA <=> Acetyl-CoA + H2O + Oxaloacetate (R00351, EC 2.3.3.1). Catalysed by citrate synthase: Plav_0856, Plav_0857, Plav_3181.
Step 2: Citrate <=> cis-Aconitate. Citrate <=> cis-Aconitate + H2O (R01325, EC 4.2.1.3). Catalysed by aconitate hydratase A / 2-methylisocitrate dehydratase: Plav_1402.
Step 3: cis-Aconitate <=> Isocitrate. Isocitrate <=> cis-Aconitate + H2O (R01900, EC 4.2.1.3). Catalysed by aconitate hydratase A / 2-methylisocitrate dehydratase: Plav_1402.
Step 4: Isocitrate <=> Glyoxylate. Isocitrate <=> Succinate + Glyoxylate (R00479, EC 4.1.3.1). Catalysed by isocitrate/methylisocitrate lyase: Plav_0592.
Step 5: Acetyl-CoA + Glyoxylate <=> (S)-Malate. (S)-Malate + CoA <=> Acetyl-CoA + H2O + Glyoxylate (R00472, EC 2.3.3.9). Catalysed by malate synthase: Plav_0593.
Step 6: (S)-Malate <=> Oxaloacetate. (S)-Malate + NAD+ <=> Oxaloacetate + NADH + H+ (R00342, EC 1.1.1.37). Catalysed by malate dehydrogenase: Plav_1450.

Threonine biosynthesis, aspartate => homoserine => threonine (module M00018, complete in this genome):
Step 1: L-Aspartate <=> 4-Phospho-L-aspartate. ATP + L-Aspartate <=> ADP + 4-Phospho-L-aspartate (R00480, EC 2.7.2.4). Catalysed by aspartate kinase: Plav_1743.
Step 2: 4-Phospho-L-aspartate <=> L-Aspartate 4-semialdehyde. L-Aspartate 4-semialdehyde + Orthophosphate + NADP+ <=> 4-Phospho-L-aspartate + NADPH + H+ (R02291, EC 1.2.1.11). Catalysed by aspartate-semialdehyde dehydrogenase: Plav_1426, Plav_3501.
Step 3: L-Aspartate 4-semialdehyde <=> L-Homoserine. L-Homoserine + NAD+ <=> L-Aspartate 4-semialdehyde + NADH + H+ (R01773, EC 1.1.1.3). Catalysed by homoserine dehydrogenase: Plav_2946. Alternatively: L-Homoserine + NADP+ <=> L-Aspartate 4-semialdehyde + NADPH + H+ (R01775, EC 1.1.1.3). Catalysed by homoserine dehydrogenase: Plav_2946.
Step 4: L-Homoserine <=> O-Phospho-L-homoserine. ATP + L-Homoserine <=> ADP + O-Phospho-L-homoserine (R01771, EC 2.7.1.39). Catalysed by homoserine kinase type II: Plav_0685.
Step 5: O-Phospho-L-homoserine <=> L-Threonine. O-Phospho-L-homoserine + H2O <=> L-Threonine + Orthophosphate (R01466, EC 4.2.3.1). Catalysed by threonine synthase: Plav_0677.

Leucine biosynthesis, 2-oxoisovalerate => 2-oxoisocaproate (module M00432, complete in this genome):
Step 1: 3-Methyl-2-oxobutanoic acid + Acetyl-CoA <=> alpha-Isopropylmalate. alpha-Isopropylmalate + CoA <=> Acetyl-CoA + 3-Methyl-2-oxobutanoic acid + H2O (R01213, EC 2.3.3.13). Catalysed by 2-isopropylmalate synthase: Plav_0013, Plav_1105.
Step 2: alpha-Isopropylmalate <=> (2R,3S)-3-Isopropylmalate. alpha-Isopropylmalate <=> 2-Isopropylmaleate + H2O (R03968, EC 4.2.1.33). Catalysed by 3-isopropylmalate/(R)-2-methylmalate dehydratase large subunit: Plav_1423; 3-isopropylmalate/(R)-2-methylmalate dehydratase small subunit: Plav_1424. Then: (2R,3S)-3-Isopropylmalate <=> 2-Isopropylmaleate + H2O (R04001, EC 4.2.1.33). Catalysed by 3-isopropylmalate/(R)-2-methylmalate dehydratase large subunit: Plav_1423; 3-isopropylmalate/(R)-2-methylmalate dehydratase small subunit: Plav_1424.
Step 3: (2R,3S)-3-Isopropylmalate => 4-Methyl-2-oxopentanoate. (2R,3S)-3-Isopropylmalate + NAD+ <=> (2S)-2-Isopropyl-3-oxosuccinate + NADH + H+ (R04426, EC 1.1.1.85). Catalysed by 3-isopropylmalate dehydrogenase: Plav_1425. Then: 4-Methyl-2-oxopentanoate + CO2 <=> (2S)-2-Isopropyl-3-oxosuccinate (R01652). Non-enzymatic.

Cysteine biosynthesis, serine => cysteine (module M00021, complete in this genome):
Step 1: L-Serine <=> O-Acetyl-L-serine. L-Serine + Acetyl-CoA <=> O-Acetyl-L-serine + CoA (R00586, EC 2.3.1.30). Catalysed by serine O-acetyltransferase: Plav_2624.
Step 2: O-Acetyl-L-serine + Hydrogen sulfide <=> L-Cysteine. O-Acetyl-L-serine + Hydrogen sulfide <=> L-Cysteine + Acetate (R00897, EC 2.5.1.47). Catalysed by cysteine synthase: Plav_2990.

Riboflavin biosynthesis, plants and bacteria, GTP => riboflavin/FMN/FAD (module M00125, partly present):
Step 1: GTP <=> 2,5-Diamino-6-(5-phospho-D-ribosylamino)pyrimidin-4(3H)-one. GTP + 4 H2O <=> Formate + 2,5-Diamino-6-(5-phospho-D-ribosylamino)pyrimidin-4(3H)-one + 2 Orthophosphate (R00425, EC 3.5.4.25). Catalysed by 3,4-dihydroxy 2-butanone 4-phosphate synthase / GTP cyclohydrolase II: Plav_2912.
Step 2: 2,5-Diamino-6-(5-phospho-D-ribosylamino)pyrimidin-4(3H)-one <=> 5-Amino-6-(5'-phosphoribosylamino)uracil. 2,5-Diamino-6-(5-phospho-D-ribosylamino)pyrimidin-4(3H)-one + H2O <=> 5-Amino-6-(5'-phosphoribosylamino)uracil + Ammonia (R03459, EC 3.5.4.26). Catalysed by diaminohydroxyphosphoribosylaminopyrimidine deaminase / 5-amino-6-(5-phosphoribosylamino)uracil reductase: Plav_2910.
Step 3: 5-Amino-6-(5'-phosphoribosylamino)uracil <=> 5-Amino-6-(5'-phospho-D-ribitylamino)uracil. 5-Amino-6-(5'-phospho-D-ribitylamino)uracil + NADP+ <=> 5-Amino-6-(5'-phosphoribosylamino)uracil + NADPH + H+ (R03458, EC 1.1.1.193). Catalysed by diaminohydroxyphosphoribosylaminopyrimidine deaminase / 5-amino-6-(5-phosphoribosylamino)uracil reductase: Plav_2910.
Step 4: 5-Amino-6-(5'-phospho-D-ribitylamino)uracil <=> 5-Amino-6-(1-D-ribitylamino)uracil. Reaction R07280. No gene is listed for this step.
Step 5: New starting compound: D-Ribulose 5-phosphate <=> L-3,4-Dihydroxybutan-2-one 4-phosphate. D-Ribulose 5-phosphate <=> L-3,4-Dihydroxybutan-2-one 4-phosphate + Formate (R07281, EC 4.1.99.12). Catalysed by 3,4-dihydroxy 2-butanone 4-phosphate synthase / GTP cyclohydrolase II: Plav_2912.
Step 6: 5-Amino-6-(1-D-ribitylamino)uracil + L-3,4-Dihydroxybutan-2-one 4-phosphate <=> 6,7-Dimethyl-8-(D-ribityl)lumazine. 5-Amino-6-(1-D-ribitylamino)uracil + L-3,4-Dihydroxybutan-2-one 4-phosphate <=> 6,7-Dimethyl-8-(D-ribityl)lumazine + 2 H2O + Orthophosphate (R04457, EC 2.5.1.78). Catalysed by 6,7-dimethyl-8-ribityllumazine synthase: Plav_2913.
Step 7: 6,7-Dimethyl-8-(D-ribityl)lumazine <=> Riboflavin. 2 6,7-Dimethyl-8-(D-ribityl)lumazine <=> Riboflavin + 5-Amino-6-(1-D-ribitylamino)uracil (R00066, EC 2.5.1.9). Catalysed by riboflavin synthase: Plav_2911.
Step 8: Riboflavin <=> FMN. ATP + Riboflavin <=> ADP + FMN (R00549, EC 2.7.1.26). Catalysed by riboflavin kinase / FMN adenylyltransferase: Plav_0641.
Step 9: FMN <=> FAD. ATP + FMN <=> Diphosphate + FAD (R00161, EC 2.7.7.2). Catalysed by riboflavin kinase / FMN adenylyltransferase: Plav_0641.

Heme biosynthesis, plants and bacteria, glutamate => heme (module M00121, partly present):
Step 1: L-Glutamate <=> L-Glutamyl-tRNA(Glu). tRNA(Glu) + L-Glutamate + ATP <=> L-Glutamyl-tRNA(Glu) + Diphosphate + AMP (R05578, EC 6.1.1.17). Catalysed by glutamyl-tRNA synthetase: Plav_1104, Plav_3180.
Step 2: L-Glutamyl-tRNA(Glu) <=> (S)-4-Amino-5-oxopentanoate. Reaction R04109. No gene is listed for this step.
Step 3: (S)-4-Amino-5-oxopentanoate <=> 5-Aminolevulinate. 5-Aminolevulinate <=> (S)-4-Amino-5-oxopentanoate (R02272, EC 5.4.3.8). Catalysed by glutamate-1-semialdehyde 2,1-aminomutase: Plav_2718.
Step 4: 5-Aminolevulinate <=> Porphobilinogen. 2 5-Aminolevulinate <=> Porphobilinogen + 2 H2O (R00036, EC 4.2.1.24). Catalysed by porphobilinogen synthase: Plav_2897.
Step 5: Porphobilinogen <=> Hydroxymethylbilane. 4 Porphobilinogen + H2O <=> Hydroxymethylbilane + 4 Ammonia (R00084, EC 2.5.1.61). Catalysed by hydroxymethylbilane synthase: Plav_1349.
Step 6: Hydroxymethylbilane <=> Uroporphyrinogen III. Hydroxymethylbilane <=> Uroporphyrinogen III + H2O (R03165, EC 4.2.1.75). Catalysed by uroporphyrinogen-III synthase: Plav_1350.
Step 7: Uroporphyrinogen III <=> Coproporphyrinogen III. Uroporphyrinogen III <=> Coproporphyrinogen III + 4 CO2 (R03197, EC 4.1.1.37). Catalysed by uroporphyrinogen decarboxylase: Plav_1257.
Step 8: Coproporphyrinogen III <=> Protoporphyrinogen IX. Coproporphyrinogen III + Oxygen <=> Protoporphyrinogen IX + 2 CO2 + 2 H2O (R03220, EC 1.3.3.3). Catalysed by coproporphyrinogen III oxidase: Plav_2240.
Step 9: Protoporphyrinogen IX => Protoporphyrin. Protoporphyrinogen IX + 3 Acceptor <=> Protoporphyrin + 3 Reduced acceptor (R12605, EC 1.3.99.-). Catalysed by protoporphyrinogen IX oxidase: Plav_0562, Plav_1259.
Step 10: Protoporphyrin <=> Heme. Protoporphyrin + Fe2+ <=> Heme + 2 H+ (R00310, EC 4.98.1.1). Catalysed by protoporphyrin/coproporphyrin ferrochelatase: Plav_1258.

C5 isoprenoid biosynthesis, non-mevalonate pathway (module M00096, partly present):
Step 1: D-Glyceraldehyde 3-phosphate + Pyruvate <=> 1-Deoxy-D-xylulose 5-phosphate. Pyruvate + D-Glyceraldehyde 3-phosphate <=> 1-Deoxy-D-xylulose 5-phosphate + CO2 (R05636, EC 2.2.1.7). Catalysed by 1-deoxy-D-xylulose-5-phosphate synthase: Plav_0781.
Step 2: 1-Deoxy-D-xylulose 5-phosphate <=> 2-C-Methyl-D-erythritol 4-phosphate. 2-C-Methyl-D-erythritol 4-phosphate + NADP+ <=> 1-Deoxy-D-xylulose 5-phosphate + NADPH + H+ (R05688, EC 1.1.1.267). Catalysed by 1-deoxy-D-xylulose-5-phosphate reductoisomerase: Plav_3190.
Step 3: 2-C-Methyl-D-erythritol 4-phosphate <=> 4-(Cytidine 5'-diphospho)-2-C-methyl-D-erythritol. 2-C-Methyl-D-erythritol 4-phosphate + CTP <=> 4-(Cytidine 5'-diphospho)-2-C-methyl-D-erythritol + Diphosphate (R05633, EC 2.7.7.60). Catalysed by 2-C-methyl-D-erythritol 4-phosphate cytidylyltransferase / 2-C-methyl-D-erythritol 2,4-cyclodiphosphate synthase: Plav_3132.
Step 4: 4-(Cytidine 5'-diphospho)-2-C-methyl-D-erythritol <=> 2-Phospho-4-(cytidine 5'-diphospho)-2-C-methyl-D-erythritol. 4-(Cytidine 5'-diphospho)-2-C-methyl-D-erythritol + ATP <=> 2-Phospho-4-(cytidine 5'-diphospho)-2-C-methyl-D-erythritol + ADP (R05634, EC 2.7.1.148). Catalysed by 4-diphosphocytidyl-2-C-methyl-D-erythritol kinase: Plav_0721.
Step 5: 2-Phospho-4-(cytidine 5'-diphospho)-2-C-methyl-D-erythritol <=> 2-C-Methyl-D-erythritol 2,4-cyclodiphosphate. 2-Phospho-4-(cytidine 5'-diphospho)-2-C-methyl-D-erythritol <=> 2-C-Methyl-D-erythritol 2,4-cyclodiphosphate + CMP (R05637, EC 4.6.1.12). Catalysed by 2-C-methyl-D-erythritol 4-phosphate cytidylyltransferase / 2-C-methyl-D-erythritol 2,4-cyclodiphosphate synthase: Plav_3132.
Step 6: 2-C-Methyl-D-erythritol 2,4-cyclodiphosphate <=> 1-Hydroxy-2-methyl-2-butenyl 4-diphosphate. 2-C-Methyl-D-erythritol 2,4-cyclodiphosphate + 2 Reduced ferredoxin <=> 1-Hydroxy-2-methyl-2-butenyl 4-diphosphate + H2O + 2 Oxidized ferredoxin (R08689, EC 1.17.7.1). Catalysed by (E)-4-hydroxy-3-methylbut-2-enyl-diphosphate synthase: Plav_1746. Alternatively: 1-Hydroxy-2-methyl-2-butenyl 4-diphosphate + H2O + Oxidized flavodoxin <=> 2-C-Methyl-D-erythritol 2,4-cyclodiphosphate + Reduced flavodoxin (R10859, EC 1.17.7.3). Catalysed by (E)-4-hydroxy-3-methylbut-2-enyl-diphosphate synthase: Plav_1746.
Step 7: 1-Hydroxy-2-methyl-2-butenyl 4-diphosphate <=> Isopentenyl diphosphate. 1-Hydroxy-2-methyl-2-butenyl 4-diphosphate + 2 Reduced ferredoxin + 2 H+ <=> Isopentenyl diphosphate + 2 Oxidized ferredoxin + H2O (R05884, EC 1.17.7.4). Catalysed by 4-hydroxy-3-methylbut-2-en-1-yl diphosphate reductase: Plav_0686.
Step 8: Isopentenyl diphosphate <=> Dimethylallyl diphosphate. Reaction R01123. No gene is listed for this step.

Lysine biosynthesis, DAP aminotransferase pathway, aspartate => lysine (module M00527, partly present):
Step 1: L-Aspartate <=> 4-Phospho-L-aspartate. Reaction R00480 (Plav_1743), as in step 1 of module M00018.
Step 2: 4-Phospho-L-aspartate <=> L-Aspartate 4-semialdehyde. Reaction R02291 (Plav_1426, Plav_3501), as in step 2 of module M00018.
Step 3: L-Aspartate 4-semialdehyde <=> (2S,4S)-4-Hydroxy-2,3,4,5-tetrahydrodipicolinate. L-Aspartate 4-semialdehyde + Pyruvate <=> (2S,4S)-4-Hydroxy-2,3,4,5-tetrahydrodipicolinate + H2O (R10147, EC 4.3.3.7). Catalysed by 4-hydroxy-tetrahydrodipicolinate synthase: Plav_2862.
Step 4: (2S,4S)-4-Hydroxy-2,3,4,5-tetrahydrodipicolinate <=> 2,3,4,5-Tetrahydrodipicolinate. 2,3,4,5-Tetrahydrodipicolinate + NAD+ + H2O <=> (2S,4S)-4-Hydroxy-2,3,4,5-tetrahydrodipicolinate + NADH + H+ (R04198, EC 1.17.1.8). Catalysed by 4-hydroxy-tetrahydrodipicolinate reductase: Plav_3571. Alternatively: 2,3,4,5-Tetrahydrodipicolinate + NADP+ + H2O <=> (2S,4S)-4-Hydroxy-2,3,4,5-tetrahydrodipicolinate + NADPH + H+ (R04199, EC 1.17.1.8). Catalysed by 4-hydroxy-tetrahydrodipicolinate reductase: Plav_3571.
Step 5: 2,3,4,5-Tetrahydrodipicolinate <=> LL-2,6-Diaminoheptanedioate. Reaction R07613. No gene is listed for this step.
Step 6: LL-2,6-Diaminoheptanedioate <=> meso-2,6-Diaminoheptanedioate (R02735, EC 5.1.1.7). Catalysed by diaminopimelate epimerase: Plav_1415.
Step 7: meso-2,6-Diaminoheptanedioate <=> L-Lysine. meso-2,6-Diaminoheptanedioate <=> L-Lysine + CO2 (R00451, EC 4.1.1.20). Catalysed by diaminopimelate decarboxylase: Plav_1600.

Ubiquinone biosynthesis, prokaryotes, chorismate (+ polyprenyl-PP) => ubiquinol (module M00117, partly present):
Step 1: Chorismate <=> 4-Hydroxybenzoate. Reaction R01302. No gene is listed for this step.
Step 2: 4-Hydroxybenzoate + all-trans-Polyprenyl diphosphate <=> 4-Hydroxy-3-polyprenylbenzoate. all-trans-Polyprenyl diphosphate + 4-Hydroxybenzoate <=> 4-Hydroxy-3-polyprenylbenzoate + Diphosphate (R05000, EC 2.5.1.39). Catalysed by 4-hydroxybenzoate polyprenyltransferase: Plav_0653.
Step 3: 4-Hydroxy-3-polyprenylbenzoate <=> 2-Polyprenylphenol. 2-Polyprenylphenol + CO2 <=> 4-Hydroxy-3-polyprenylbenzoate (R04985, EC 4.1.1.98). Catalysed by 4-hydroxy-3-polyprenylbenzoate decarboxylase: Plav_0637; flavin prenyltransferase: Plav_2081.
Step 4: 2-Polyprenylphenol <=> 2-Polyprenyl-6-hydroxyphenol. Reaction R08768. No gene is listed for this step.
Step 5: 2-Polyprenyl-6-hydroxyphenol <=> 2-Polyprenyl-6-methoxyphenol. 2-Polyprenyl-6-hydroxyphenol + S-Adenosyl-L-methionine <=> 2-Polyprenyl-6-methoxyphenol + S-Adenosyl-L-homocysteine (R08769, EC 2.1.1.222). Catalysed by 2-polyprenyl-6-hydroxyphenyl methylase / 3-demethylubiquinone-9 3-methyltransferase: Plav_1742.
Step 6: 2-Polyprenyl-6-methoxyphenol <=> 2-Methoxy-6-all-trans-polyprenyl-1,4-benzoquinol. 2-Polyprenyl-6-methoxyphenol + Oxygen <=> 2-Methoxy-6-all-trans-polyprenyl-1,4-benzoquinol + H2O (R12658, EC 1.14.13.-). Catalysed by 2-octaprenyl-6-methoxyphenol hydroxylase: Plav_1308.
Step 7: 2-Methoxy-6-all-trans-polyprenyl-1,4-benzoquinol <=> 5-Methoxy-2-methyl-3-(all-trans-polyprenyl)benzene-1,4-diol. S-Adenosyl-L-methionine + 2-Methoxy-6-all-trans-polyprenyl-1,4-benzoquinol <=> S-Adenosyl-L-homocysteine + 5-Methoxy-2-methyl-3-(all-trans-polyprenyl)benzene-1,4-diol (R09737, EC 2.1.1.201). Catalysed by demethylmenaquinone methyltransferase / 2-methoxy-6-polyprenyl-1,4-benzoquinol methylase: Plav_3658.
Step 8: 5-Methoxy-2-methyl-3-(all-trans-polyprenyl)benzene-1,4-diol <=> 3-Demethylubiquinol. 5-Methoxy-2-methyl-3-(all-trans-polyprenyl)benzene-1,4-diol + Reduced acceptor + Oxygen <=> 3-Demethylubiquinol + Acceptor + H2O (R12067, EC 1.14.99.60). Catalysed by 3-demethoxyubiquinol 3-hydroxylase: Plav_1634.
Step 9: 3-Demethylubiquinol <=> Ubiquinol. S-Adenosyl-L-methionine + 3-Demethylubiquinol <=> S-Adenosyl-L-homocysteine + Ubiquinol (R12657, EC 2.1.1.64). Catalysed by 2-polyprenyl-6-hydroxyphenyl methylase / 3-demethylubiquinone-9 3-methyltransferase: Plav_1742.

Siroheme biosynthesis, glutamyl-tRNA => siroheme (module M00846, partly present):
Step 1: L-Glutamyl-tRNA(Glu) <=> (S)-4-Amino-5-oxopentanoate. Reaction R04109. No gene is listed for this step.
Step 2: (S)-4-Amino-5-oxopentanoate <=> 5-Aminolevulinate. Reaction R02272 (Plav_2718), as in step 3 of module M00121.
Step 3: 5-Aminolevulinate <=> Porphobilinogen. Reaction R00036 (Plav_2897), as in step 4 of module M00121.
Step 4: Porphobilinogen <=> Hydroxymethylbilane. Reaction R00084 (Plav_1349), as in step 5 of module M00121.
Step 5: Hydroxymethylbilane <=> Uroporphyrinogen III. Reaction R03165 (Plav_1350), as in step 6 of module M00121.
Step 6: Uroporphyrinogen III <=> Precorrin 2. 2 S-Adenosyl-L-methionine + Uroporphyrinogen III <=> 2 S-Adenosyl-L-homocysteine + Precorrin 2 (R03194, EC 2.1.1.107). Catalysed by uroporphyrin-III C-methyltransferase: Plav_1055.
Step 7: Precorrin 2 <=> Sirohydrochlorin. Precorrin 2 + NAD+ <=> Sirohydrochlorin + NADH + H+ (R03947, EC 1.3.1.76). Catalysed by precorrin-2 dehydrogenase: Plav_2776.
